Path2Models BMID000000142431: Valine, leucine and isoleucine degradation
Organism: Mycoplasma gallisepticum NC95_13295-2-2P
4 reactions and 4 genes.
The model assigns no subsystems; reactions are grouped by the KEGG pathway of their KEGG reaction, so a group may be only a fragment of its pathway. Arrows are two-way because the pipeline did not curate directions.

1. R07603 (MNXR60447_i), EC 1.2.4.4
   2 H(+) + (S)-3-methyl-2-oxovalerate + Thiamine diphosphate ⇌ CO(2) + 2-Methyl-1-hydroxybutyl-TPP  (intracellular)
   Genes: HFMG95NCA_3605

2. R07604 (MNXR60448_i), EC 1.2.4.4
   H(+) + [Dihydrolipoyllysine-residue (2-methylpropanoyl)transferase] S-(2-methylbutanoyl)dihydrolipoyllysine + Thiamine diphosphate ⇌ 2-Methyl-1-hydroxybutyl-TPP + Enzyme N6-(lipoyl)lysine  (intracellular)
   Genes: HFMG95NCA_3605

3. enzyme N6-(dihydrolipoyl)lysine:NAD+ oxidoreductase (MNXR60456_i), EC 1.8.1.4
   H(+) + NADH(2-) + Enzyme N6-(lipoyl)lysine ⇌ dihydrolipoylprotein + NAD(+)  (intracellular)
   Genes: HFMG95NCA_3605 or HFMG95NCA_3609 or HFMG95NCA_3615 or HFMG95NCA_3621

4. (S)-2-methylbutanoyl-CoA:enzyme N6-(dihydrolipoyl)lysine S-(2-methylbutanoyl)transferase (MNXR59455_i), EC 2.3.1.168
   dihydrolipoylprotein + 2-methylbutanoyl-CoA ⇌ CoA + [Dihydrolipoyllysine-residue (2-methylpropanoyl)transferase] S-(2-methylbutanoyl)dihydrolipoyllysine  (intracellular)
   Genes: HFMG95NCA_3605